Coxiella burnetii RSA 493 (ModelSEED/ProjectNotebooks): Glycolysis / Gluconeogenesis
Organism: Coxiella burnetii RSA 493
14 reactions and 11 genes.
The model file names no subsystems; reactions are grouped by the subsystem or pathway that their identifiers have in BiGG, VMH, KEGG or MetaCyc, so a group may be only a fragment of its pathway.

1. alpha-D-Glucose 1-phosphate 1,6-phosphomutase, EC 5.4.2.2, 5.4.2.5
   Glucose-1-phosphate <-> D-glucose-6-phosphate  (cytosol)
   Genes: GAP

2. alpha-D-Glucose 6-phosphate ketol-isomerase, EC 5.1.3.15, 5.3.1.9
   D-glucose-6-phosphate <-> beta-D-Glucose 6-phosphate  (cytosol)
   Genes: peg_812

3. beta-D-Glucose 6-phosphate ketol-isomerase, EC 5.3.1.9
   beta-D-Glucose 6-phosphate <-> D-fructose-6-phosphate  (cytosol)
   Genes: peg_812

4. D-Glyceraldehyde-3-phosphate:NAD+ oxidoreductase(phosphorylating), EC 1.2.1.12, 1.2.1.59
   NAD + Phosphate + Glyceraldehyde3-phosphate <-> NADH + 1,3-Bisphospho-D-glycerate  (cytosol)
   Genes: peg_1707

5. ATP:3-phospho-D-glycerate 1-phosphotransferase, EC 2.7.2.3
   H+ + 3-Phosphoglycerate + ATP <-> 1,3-Bisphospho-D-glycerate + ADP  (cytosol)
   Genes: peg_1706

6. D-Glyceraldehyde-3-phosphate ketol-isomerase, EC 5.3.1.1
   Glyceraldehyde3-phosphate <-> Glycerone-phosphate  (cytosol)
   Genes: peg_1377

7. ATP:pyruvate O2-phosphotransferase, EC 2.7.1.40
   Pyruvate + ATP <-> Phosphoenolpyruvate + ADP  (cytosol)
   Genes: peg_1705

8. 2-Phospho-D-glycerate hydro-lyase, EC 4.2.1.11
   2-Phospho-D-glycerate <-> H2O + Phosphoenolpyruvate  (cytosol)
   Genes: peg_1600

9. Acetate:CoA ligase (ADP-forming), EC 6.2.1.13
   ATP + CoA + Acetate <-> ADP + Acetyl-CoA + Phosphate  (cytosol)
   Genes: GAP

10. acetyl-CoA:enzyme N6-(dihydrolipoyl)lysine S-acetyltransferase, EC 2.3.1.12
   Acetyl-CoA + Dihydrolipoamide <-> S-Acetyldihydrolipoamide + CoA  (cytosol)
   Genes: peg_442

11. 2-(alpha-Hydroxyethyl)thiamine diphosphate:lipoamide, EC 1.2.4.1
   2-Hydroxyethyl-ThPP + Lipoamide <-> TPP + S-Acetyldihydrolipoamide  (cytosol)
   Genes: peg_441

12. pyruvate:thiamin diphosphate acetaldehydetransferase, EC 1.2.4.1, 2.2.1.6, 4.1.1.1
   H+ + Pyruvate + TPP -> 2-Hydroxyethyl-ThPP + CO2  (cytosol)
   Genes: peg_441

13. 2-Phospho-D-glycerate 2,3-phosphomutase, EC 5.4.2.1, 5.4.2.11, 5.4.2.12
   2-Phospho-D-glycerate <-> 3-Phosphoglycerate  (cytosol)
   Genes: peg_1463

14. ATP:oxaloacetate carboxy-lyase (transphosphorylating), EC 4.1.1.49
   H+ + Oxaloacetate + ATP -> Phosphoenolpyruvate + ADP + CO2  (cytosol)
   Genes: peg_2006